Transport, extracellular in Yarrowia lipolytica
Subsystem of Genome-scale model of Yarrowia lipolytica W29 (yhong075-sketch/iyali26_gem), a genome-scale metabolic model of Yarrowia lipolytica. It holds 160 reactions and 157 genes.

- (R)-mevalonate [extracellular] ⇌ (R)-mevalonate [cytoplasm]. (R)-mevalonate transport, no gene assigned.
- (R,R)-2,3-butanediol [cytoplasm] ⇌ (R,R)-2,3-butanediol [extracellular]. (R,R)-butanediol transport, no gene assigned.
- 5-formyltetrahydrofolic acid [extracellular] ⇌ 5-formyltetrahydrofolic acid [cytoplasm]. 5-formyltetrahydrofolic acid transport, no gene assigned.
- acetate [cytoplasm] ⇌ acetate [extracellular]. acetate transport, encoded by YALI1_E05180g or YALI1_C32119g or COBRAProtein695 or YALI1_E32315g or YALI1_F17569g or YALI1_F21728g.
- allantoate [extracellular] → allantoate [cytoplasm]. allantoate uniport, encoded by YALI1_C18872g or YALI1_C24165g or YALI1_D07486g or YALI1_D17299g or YALI1_F21908g.
- allantoin [extracellular] → allantoin [cytoplasm]. allantoin uniport, encoded by COBRAProtein712.
- ammonium [extracellular] ⇌ ammonium [cytoplasm]. ammonia transport, encoded by YALI1_E32180g or YALI1_F17337g or COBRAProtein716 or YALI1_A20201g or YALI1_F22568g or YALI1_A02653g or YALI1_B18292g.
- episterol [extracellular] ⇌ episterol [cytoplasm]. episterol transport, encoded by YALI1_E17699g or YALI1_F23922g or YALI1_D34149g or YALI1_B03910g or YALI1_C28310g or YALI1_B17155g.
- ergosterol [extracellular] ⇌ ergosterol [cytoplasm]. ergosterol transport, encoded by YALI1_E17699g or YALI1_F23922g or YALI1_D34149g or YALI1_B03910g or YALI1_C28310g or YALI1_B17155g.
- ethanolamine [extracellular] ⇌ ethanolamine [cytoplasm]. ethanolamine transport, no gene assigned.
- fecosterol [extracellular] ⇌ fecosterol [cytoplasm]. fecosterol transport, encoded by YALI1_B03910g or YALI1_F23922g or YALI1_B17155g or YALI1_C28310g or YALI1_E17699g.
- folate [extracellular] ⇌ folate [cytoplasm]. folic acid transport, no gene assigned.
- glutathione [extracellular] → glutathione [cytoplasm]. glutathione transport (EC 7.4.2.10), encoded by YALI1_C31122g.
- 1-(sn-glycero-3-phospho)-1D-myo-inositol [extracellular] ⇌ 1-(sn-glycero-3-phospho)-1D-myo-inositol [cytoplasm]. glycero-3-phospho-1-inositol transport, encoded by YALI1_D10768g.
- sn-glycero-3-phosphocholine [extracellular] ⇌ sn-glycero-3-phosphocholine [cytoplasm]. glycero-3-phosphocholine transport, encoded by YALI1_D10768g.
- isoamyl acetate [cytoplasm] → isoamyl acetate [extracellular]. isoamyl acetate transport, no gene assigned.
- (R)-carnitine [extracellular] ⇌ (R)-carnitine [cytoplasm]. L-carnitine transport, encoded by YALI1_C10232g.
- lanosterol [extracellular] ⇌ lanosterol [cytoplasm]. lanosterol transport, encoded by YALI1_E17699g or YALI1_F23922g or YALI1_D34149g or YALI1_B03910g or YALI1_C28310g or YALI1_B17155g.
- nicotinate [extracellular] ⇌ nicotinate [cytoplasm]. nicotinate transport, encoded by YALI1_F27989g or YALI1_E32241g or YALI1_F25984g or YALI1_C11773g or YALI1_D12723g or YALI1_F35868g or YALI1_E24113g or YALI1_D15030g or YALI1_C03848g or YALI1_E24318g or YALI1_F08885g or YALI1_F36094g.
- spermidine [extracellular] ⇌ 2 H+_p+1 [cytoplasm] + H+_p+1 [extracellular] + spermidine [cytoplasm]. spermidine transport, encoded by YALI1_A07014g or YALI1_F05509g or YALI1_C22751g or YALI1_B05609g or COBRAProtein785 or YALI1_C00550g or YALI1_C10232g or YALI1_B12781g or YALI1_D11810g or YALI1_F02074g or YALI1_E24567g or YALI1_B25360g or YALI1_B26205g or YALI1_D18890g or YALI1_B21538g or YALI1_B25553g or YALI1_F26427g or YALI1_C13768g or YALI1_B25906g or YALI1_C24567g or YALI1_C05972g or YALI1_F10342g or COBRAProtein847 or YALI1_B23017g or YALI1_D26438g or YALI1_D22274g or YALI1_F18835g or YALI1_F37272g or YALI1_A11654g or COBRAProtein849 or YALI1_C10293g or YALI1_D32619g or COBRAProtein827 or YALI1_C15048g or YALI1_F05574g or YALI1_B11448g or YALI1_D27808g or YALI1_C01129g or YALI1_B27564g or COBRAProtein831 or YALI1_D25359g or YALI1_C24488g or YALI1_E25364g or YALI1_A19862g or YALI1_A15624g or YALI1_F18429g or YALI1_F32910g or YALI1_F11396g or YALI1_F04185g or YALI1_C06006g.
- H+_p+1 [extracellular] + 8-amino-7-oxononanoate [extracellular] ⇌ H+_p+1 [cytoplasm] + 8-amino-7-oxononanoate [cytoplasm]. 8-Amino-7-oxononanoate transport, encoded by YALI1_F01755g or COBRAProtein685 or COBRAProtein690 or YALI1_D21631g or COBRAProtein683 or YALI1_D00515g or YALI1_E21552g or COBRAProtein684.
- H+_p+1 [extracellular] + (R)-lactate [extracellular] ⇌ (R)-lactate [cytoplasm] + H+_p+1 [cytoplasm]. D-lactate transport, encoded by YALI1_B25506g or COBRAProtein759 or YALI1_C21946g or YALI1_C29538g or YALI1_D25400g or YALI1_D32568g.
- H+_p+1 [extracellular] + L-glycine [extracellular] ⇌ H+_p+1 [cytoplasm] + L-glycine [cytoplasm]. glycine transport, encoded by YALI1_B21538g or YALI1_B25553g or YALI1_B25906g or YALI1_C13768g or YALI1_C24567g or COBRAProtein785 or YALI1_F26427g or YALI1_C00550g or YALI1_D18890g or YALI1_B12781g.
- H+_p+1 [extracellular] + guanine [extracellular] ⇌ H+_p+1 [cytoplasm] + guanine [cytoplasm]. guanine transport, encoded by YALI1_D09453g or YALI1_F38220g.
- H+_p+1 [extracellular] + L-alanine [extracellular] ⇌ H+_p+1 [cytoplasm] + L-alanine [cytoplasm]. L-alanine transport, encoded by YALI1_B21538g or YALI1_B25553g or YALI1_B25906g or YALI1_C13768g or YALI1_C24567g or COBRAProtein785 or YALI1_F26427g or YALI1_B12781g or YALI1_D18890g or YALI1_C00550g.
- H+_p+1 [extracellular] + L-arginine [extracellular] ⇌ H+_p+1 [cytoplasm] + L-arginine [cytoplasm]. L-arganine transport, encoded by YALI1_B21538g or YALI1_B25553g or YALI1_B25906g or YALI1_C13768g or YALI1_C24567g or COBRAProtein785 or YALI1_F26427g or YALI1_B25360g or YALI1_C00550g.
- H+_p+1 [extracellular] + L-asparagine [extracellular] ⇌ H+_p+1 [cytoplasm] + L-asparagine [cytoplasm]. L-asparagine transport, encoded by YALI1_B21538g or YALI1_B25553g or YALI1_B25906g or YALI1_C13768g or YALI1_C24567g or COBRAProtein785 or YALI1_F26427g or YALI1_C00550g or YALI1_D18890g or YALI1_E24567g.
- H+_p+1 [extracellular] + L-aspartate [extracellular] ⇌ H+_p+1 [cytoplasm] + L-aspartate [cytoplasm]. L-aspartate transport, encoded by YALI1_B21538g or YALI1_B25553g or YALI1_B25906g or YALI1_C13768g or YALI1_C24567g or COBRAProtein785 or YALI1_F26427g.
- H+_p+1 [extracellular] + L-cysteine [extracellular] ⇌ H+_p+1 [cytoplasm] + L-cysteine [cytoplasm]. L-cystine transport, encoded by YALI1_B21538g or YALI1_B25553g or YALI1_B25906g or YALI1_C13768g or YALI1_C24567g or COBRAProtein785 or YALI1_F26427g or YALI1_E24567g or YALI1_C00550g or YALI1_D18890g.
- H+_p+1 [extracellular] + L-glutamate [extracellular] ⇌ H+_p+1 [cytoplasm] + L-glutamate [cytoplasm]. L-glutamate transport, encoded by YALI1_C29920g or YALI1_B21538g or YALI1_B25553g or YALI1_B25906g or YALI1_C13768g or YALI1_C24567g or COBRAProtein785 or YALI1_F26427g or YALI1_C00550g or YALI1_D18890g.
- H+_p+1 [extracellular] + L-glutamine [extracellular] ⇌ H+_p+1 [cytoplasm] + L-glutamine [cytoplasm]. L-glutamine transport, encoded by YALI1_B21538g or YALI1_B25553g or YALI1_B25906g or YALI1_C13768g or YALI1_C24567g or COBRAProtein785 or YALI1_F26427g.
- H+_p+1 [extracellular] + L-histidine [extracellular] ⇌ H+_p+1 [cytoplasm] + L-histidine [cytoplasm]. L-histidine transport, encoded by YALI1_B21538g or YALI1_B25553g or YALI1_B25906g or YALI1_C13768g or YALI1_C24567g or COBRAProtein785 or YALI1_F26427g.
- H+_p+1 [extracellular] + L-isoleucine [extracellular] ⇌ H+_p+1 [cytoplasm] + L-isoleucine [cytoplasm]. L-isoleucine transport, encoded by YALI1_B21538g or YALI1_B25906g or YALI1_B25553g or YALI1_C13768g or YALI1_C24567g or COBRAProtein785 or YALI1_F26427g.
- H+_p+1 [extracellular] + L-leucine [extracellular] ⇌ H+_p+1 [cytoplasm] + L-leucine [cytoplasm]. L-leucine transport, encoded by YALI1_B21538g or YALI1_B25553g or YALI1_B25906g or YALI1_C13768g or YALI1_C24567g or COBRAProtein785 or YALI1_F26427g.
- H+_p+1 [extracellular] + L-lysine [extracellular] ⇌ H+_p+1 [cytoplasm] + L-lysine [cytoplasm]. L-lysine transport, encoded by YALI1_B12781g or YALI1_B25360g or YALI1_B21538g or YALI1_B25553g or YALI1_B25906g or YALI1_C13768g or YALI1_C24567g or COBRAProtein785 or YALI1_F26427g.
- H+_p+1 [extracellular] + L-methionine [extracellular] ⇌ H+_p+1 [cytoplasm] + L-methionine [cytoplasm]. L-methionine transport, encoded by YALI1_F33189g or YALI1_C00550g or COBRAProtein785 or YALI1_D19951g or YALI1_F10253g or YALI1_B21538g or YALI1_C10232g or YALI1_B12781g or YALI1_D11810g or YALI1_F02074g or YALI1_C24567g or YALI1_F26427g or YALI1_E24567g or YALI1_C13768g or YALI1_B25360g or YALI1_B26205g or YALI1_B25553g or YALI1_B25906g or YALI1_D18890g.
- H+_p+1 [extracellular] + L-phenylalanine [extracellular] ⇌ H+_p+1 [cytoplasm] + L-phenylalanine [cytoplasm]. L-phenylalanine transport, encoded by YALI1_B21538g or YALI1_B25906g or YALI1_B25553g or YALI1_C13768g or YALI1_C24567g or COBRAProtein785 or YALI1_F26427g.
- H+_p+1 [extracellular] + L-proline [extracellular] ⇌ H+_p+1 [cytoplasm] + L-proline [cytoplasm]. L-proline transport, encoded by YALI1_B21538g or YALI1_B25553g or YALI1_B25906g or YALI1_C13768g or YALI1_C24567g or COBRAProtein785 or YALI1_F26427g or YALI1_B12781g or YALI1_D18890g.
- H+_p+1 [extracellular] + L-serine [extracellular] ⇌ H+_p+1 [cytoplasm] + L-serine [cytoplasm]. L-serine transport, encoded by YALI1_B21538g or YALI1_B25553g or YALI1_B25906g or YALI1_C13768g or YALI1_C24567g or COBRAProtein785 or YALI1_F26427g or YALI1_E24567g or YALI1_C00550g or YALI1_D18890g.
- H+_p+1 [extracellular] + L-threonine [extracellular] ⇌ H+_p+1 [cytoplasm] + L-threonine [cytoplasm]. L-threonine transport, encoded by YALI1_B21538g or YALI1_B25906g or YALI1_B25553g or YALI1_C13768g or YALI1_C24567g or COBRAProtein785 or YALI1_F26427g.
- H+_p+1 [extracellular] + L-tryptophan [extracellular] ⇌ H+_p+1 [cytoplasm] + L-tryptophan [cytoplasm]. L-tryptophan transport, encoded by YALI1_B21538g or YALI1_B25553g or YALI1_B25906g or YALI1_C13768g or YALI1_C24567g or COBRAProtein785 or YALI1_F26427g.
- H+_p+1 [extracellular] + L-tyrosine [extracellular] ⇌ H+_p+1 [cytoplasm] + L-tyrosine [cytoplasm]. L-tyrosine transport, encoded by YALI1_B21538g or YALI1_B25553g or YALI1_B25906g or YALI1_C13768g or YALI1_C24567g or COBRAProtein785 or YALI1_F26427g.
- H+_p+1 [extracellular] + L-valine [extracellular] ⇌ H+_p+1 [cytoplasm] + L-valine [cytoplasm]. L-valine transport, encoded by YALI1_B21538g or YALI1_B25906g or YALI1_B25553g or YALI1_C13768g or YALI1_C24567g or COBRAProtein785 or YALI1_F26427g.
- H+_p+1 [extracellular] + ornithine [extracellular] ⇌ H+_p+1 [cytoplasm] + ornithine [cytoplasm]. orntithine transport, encoded by YALI1_B21538g or YALI1_B25553g or YALI1_B25906g or YALI1_C13768g or YALI1_C24567g or COBRAProtein785 or YALI1_F26427g or YALI1_B25360g or YALI1_C00550g.
- H+_p+1 [extracellular] + (R)-pantothenate [extracellular] ⇌ H+_p+1 [cytoplasm] + (R)-pantothenate [cytoplasm]. pantothenate transport, encoded by YALI1_F10122g.
- phosphate [extracellular] + H+_p+1 [extracellular] ⇌ H+_p+1 [cytoplasm] + phosphate [cytoplasm]. phosphate transport, encoded by COBRAProtein822 or YALI1_E36540g or YALI1_D10768g or COBRAProtein820 or COBRAProtein821.
- H+_p+1 [extracellular] + potassium_K.H [extracellular] ⇌ H+_p+1 [cytoplasm] + potassium_K.H [cytoplasm]. potassium transport, encoded by YALI1_B23153g.
- H+_p+1 [cytoplasm] + putrescine [extracellular] ⇌ H+_p+1 [extracellular] + putrescine [cytoplasm]. putrescine transport, encoded by YALI1_A07014g or YALI1_F05509g or YALI1_C05972g or YALI1_F10342g or COBRAProtein847 or YALI1_B23017g or YALI1_D26438g or YALI1_D22274g or YALI1_F18835g or YALI1_F37272g or YALI1_A11654g or COBRAProtein849 or YALI1_C10293g or YALI1_D32619g or COBRAProtein827 or YALI1_C15048g or YALI1_F05574g or YALI1_B11448g or YALI1_D27808g or YALI1_C01129g or YALI1_B27564g or COBRAProtein831 or YALI1_D25359g or YALI1_C24488g or YALI1_E25364g or YALI1_A19862g or YALI1_A15624g or YALI1_F18429g or YALI1_F32910g or YALI1_F11396g or YALI1_F04185g or YALI1_C06006g.
- H+_p+1 [extracellular] + gamma-aminobutyrate [extracellular] → H+_p+1 [cytoplasm] + gamma-aminobutyrate [cytoplasm]. 4-aminobutyrate transport, encoded by YALI1_B12781g or YALI1_D18890g or COBRAProtein683 or COBRAProtein684 or COBRAProtein685 or YALI1_D00515g or YALI1_D21631g or COBRAProtein690 or YALI1_F01755g.
- H+_p+1 [extracellular] + pyruvate [extracellular] ⇌ pyruvate [cytoplasm] + H+_p+1 [cytoplasm]. pyruvate transport, encoded by YALI1_C21946g or YALI1_C29538g or YALI1_D25400g or YALI1_D32568g or YALI1_B25506g or COBRAProtein759.
- H+_p+1 [extracellular] + sodium_Na.H [cytoplasm] ⇌ H+_p+1 [cytoplasm] + sodium_Na.H [extracellular]. sodium proton antiporter, encoded by YALI1_C00999g or YALI1_E02678g.
- H+_p+1 [cytoplasm] + spermine [extracellular] ⇌ H+_p+1 [extracellular] + spermine [cytoplasm]. spermine transport, encoded by YALI1_A07014g or YALI1_F05509g or YALI1_C05972g or YALI1_F10342g or COBRAProtein847 or YALI1_B23017g or YALI1_D26438g or YALI1_D22274g or YALI1_F18835g or YALI1_F37272g or YALI1_A11654g or COBRAProtein849 or YALI1_C10293g or YALI1_D32619g or COBRAProtein827 or YALI1_C15048g or YALI1_F05574g or YALI1_B11448g or YALI1_D27808g or YALI1_C01129g or YALI1_B27564g or COBRAProtein831 or YALI1_D25359g or YALI1_C24488g or YALI1_E25364g or YALI1_A19862g or YALI1_A15624g or YALI1_F18429g or YALI1_F32910g or YALI1_F11396g or YALI1_F04185g or YALI1_C06006g.
- H+_p+1 [extracellular] + 5-aminolevulinate [extracellular] → H+_p+1 [cytoplasm] + 5-aminolevulinate [cytoplasm]. 5-aminolevulinate transport, encoded by COBRAProtein683 or COBRAProtein684 or COBRAProtein685 or YALI1_D00515g or YALI1_D21631g or COBRAProtein690 or YALI1_F01755g.
- 2 H+_p+1 [extracellular] + urea [extracellular] ⇌ 2 H+_p+1 [cytoplasm] + urea [cytoplasm]. urea transport (EC 3.5.1.5), encoded by YALI1_B05609g or YALI1_C22751g.
- H+_p+1 [extracellular] ⇌ H+_p+1 [cytoplasm]. H+ diffusion, no gene assigned.
- 2-oxobutanoate [extracellular] + H+_p+1 [cytoplasm] ⇌ 2-oxobutanoate [cytoplasm]. 2-oxobutanoate transport via proton symport, no gene assigned.
- H+_p+1 [extracellular] + Gly-Asp [extracellular] ⇌ H+_p+1 [cytoplasm] + Gly-Asp [cytoplasm]. Gly-Asp transport via proton antiport, no gene assigned.
- H+_p+1 [extracellular] + Gly_Glu [extracellular] ⇌ H+_p+1 [cytoplasm] + Gly_Glu [cytoplasm]. Gly-glu transport via proton antiport, no gene assigned.
- H+_p+1 [extracellular] + Gly-Pro [extracellular] ⇌ H+_p+1 [cytoplasm] + Gly-Pro [cytoplasm]. Gly-Pro transport via proton antiport, no gene assigned.
- H+_p+1 [extracellular] + adenine [extracellular] → H+_p+1 [cytoplasm] + adenine [cytoplasm]. adenine transport, encoded by YALI1_D09453g or YALI1_F38220g.
- H+_p+1 [extracellular] + biotin [extracellular] → H+_p+1 [cytoplasm] + biotin [cytoplasm]. biotin uptake, encoded by YALI1_F18152g or COBRAProtein721 or COBRAProtein725 or YALI1_C00826g or YALI1_C24611g or YALI1_C24647g.
- H+_p+1 [extracellular] + choline [extracellular] → H+_p+1 [cytoplasm] + choline [cytoplasm]. choline transport, encoded by COBRAProtein721.
- H+_p+1 [extracellular] + cytidine [extracellular] → H+_p+1 [cytoplasm] + cytidine [cytoplasm]. cytidine transport, encoded by YALI1_C32156g.
- H+_p+1 [extracellular] + cytosine [extracellular] → H+_p+1 [cytoplasm] + cytosine [cytoplasm]. cytosine transport, encoded by YALI1_D09453g or YALI1_F38220g.
- H+_p+1 [extracellular] + D-fructose [extracellular] → H+_p+1 [cytoplasm] + D-fructose [cytoplasm]. D-fructose transport, encoded by YALI1_F25587g.
- H+_p+1 [extracellular] + D-mannose [extracellular] → H+_p+1 [cytoplasm] + D-mannose [cytoplasm]. D-mannose transport, encoded by YALI1_F25587g.
- H+_p+1 [extracellular] + glycerol [extracellular] → H+_p+1 [cytoplasm] + glycerol [cytoplasm]. glycerol transport, encoded by YALI1_E35652g or YALI1_A08672g or YALI1_D01234g or YALI1_C06222g or YALI1_F32841g or YALI1_B22321g or YALI1_C23601g.
- glycerol [cytoplasm] → glycerol [extracellular]. glycerol transport via channel, encoded by YALI1_F00616g.
- H+_p+1 [extracellular] + myo-inositol [extracellular] → H+_p+1 [cytoplasm] + myo-inositol [cytoplasm]. inositol transport, encoded by YALI1_F31381g.
- H+_p+1 [extracellular] + (S)-lactate [extracellular] → (S)-lactate [cytoplasm] + H+_p+1 [cytoplasm]. L-lactate transport, encoded by YALI1_C21946g or YALI1_C29538g or YALI1_D25400g or YALI1_D32568g or YALI1_B25506g or COBRAProtein759.
- H+_p+1 [extracellular] + S-adenosyl-L-methionine [extracellular] → H+_p+1 [cytoplasm] + S-adenosyl-L-methionine [cytoplasm]. S-adenosyl-L-methionine transport, encoded by YALI1_B21538g or YALI1_B25553g or YALI1_B25906g or YALI1_C13768g or YALI1_C24567g or COBRAProtein785 or YALI1_F26427g.
- H+_p+1 [extracellular] + S-methyl-L-methionine [extracellular] → H+_p+1 [cytoplasm] + S-methyl-L-methionine [cytoplasm]. S-methylmethionine permease, encoded by YALI1_B21538g or YALI1_B25906g or YALI1_C13768g.
- H+_p+1 [extracellular] + thiamine [extracellular] → H+_p+1 [cytoplasm] + thiamine [cytoplasm]. thiamine transport, encoded by YALI1_D25037g.
- H+_p+1 [extracellular] + uracil [extracellular] → H+_p+1 [cytoplasm] + uracil [cytoplasm]. uracil transport, encoded by COBRAProtein712.
- H+_p+1 [extracellular] + uridine [extracellular] → H+_p+1 [cytoplasm] + uridine [cytoplasm]. uridine transport, encoded by COBRAProtein712.
- H+_p+1 [extracellular] + 5-aminopentanoate [extracellular] → H+_p+1 [cytoplasm] + 5-aminopentanoate [cytoplasm]. 5-aminopentanoate transport via  proton symport, encoded by YALI1_F02074g.
- H+_p+1 [extracellular] + (R)-3-Hydroxybutanoate [extracellular] → H+_p+1 [cytoplasm] + (R)-3-Hydroxybutanoate [cytoplasm]. (R)-3-Hydroxybutanoate transport via H+ symport, encoded by YALI1_A00538g.
- H+_p+1 [extracellular] + 5-Keto-D-Gluconic Acid [extracellular] → H+_p+1 [cytoplasm] + 5-Keto-D-Gluconic Acid [cytoplasm]. 5-Dehydro-D-gluconate transport via proton symport, no gene assigned.
- H+_p+1 [extracellular] + 3-oxalomalate [extracellular] → H+_p+1 [cytoplasm] + 3-oxalomalate [cytoplasm]. 3-Oxalomalate transport via proton symport, no gene assigned.
- sulphate [extracellular] → sulphate [cytoplasm]. sulfate uniport, encoded by YALI1_F30179g or YALI1_B23237g.
- sulphite [cytoplasm] → sulphite [extracellular]. sulfite transport, encoded by COBRAProtein867.
- taurine [cytoplasm] ⇌ taurine [extracellular]. taurine transport, no gene assigned.
- H2O [extracellular] ⇌ H2O [cytoplasm]. water diffusion, encoded by YALI1_F01981g.
- 2-isopropylmalate [cytoplasm] ⇌ 2-isopropylmalate [extracellular]. 2-isopropylmalate transport, no gene assigned.
- 4-aminobenzoate [cytoplasm] ⇌ 4-aminobenzoate [extracellular]. 4-aminobenzoate transport, no gene assigned.
- 7,8-diaminononanoate [extracellular] ⇌ 7,8-diaminononanoate [cytoplasm]. 7,8-diaminononanoate transport, no gene assigned.
- acetaldehyde [extracellular] ⇌ acetaldehyde [cytoplasm]. acetaldehyde transport, no gene assigned.
- citrate [extracellular] ⇌ citrate [cytoplasm]. citrate transport, no gene assigned.
- carbon dioxide [cytoplasm] ⇌ carbon dioxide [extracellular]. CO2 transport, no gene assigned.
- D-arabinose [extracellular] ⇌ D-arabinose [cytoplasm]. D-arabinose transport, no gene assigned.
- alpha-D-glucosamine 6-phosphate [extracellular] ⇌ alpha-D-glucosamine 6-phosphate [cytoplasm]. D-glucosamine 6-phosphate uniport, no gene assigned.
- D-glucitol [extracellular] ⇌ D-glucitol [cytoplasm]. D-sorbitol transport, no gene assigned.
- D-xylose [extracellular] ⇌ D-xylose [cytoplasm]. D-xylose transport, no gene assigned.
- 2'-deoxyadenosine [extracellular] → 2'-deoxyadenosine [cytoplasm]. deoxyadenosine transport, no gene assigned.
- deoxycytidine [extracellular] → deoxycytidine [cytoplasm]. deoxycytidine transport, no gene assigned.
- 2'-deoxyguanosine [extracellular] → 2'-deoxyguanosine [cytoplasm]. deoxyguanosine transport, no gene assigned.
- 2'-deoxyinosine [extracellular] → 2'-deoxyinosine [cytoplasm]. deoxyinosine transport, no gene assigned.
- 2'-deoxyuridine [extracellular] → 2'-deoxyuridine [cytoplasm]. deoxyuridine transport, no gene assigned.
- dTTP [extracellular] ⇌ dTTP [cytoplasm]. dTTP uniport, no gene assigned.
- ethanol [cytoplasm] ⇌ ethanol [extracellular]. ethanol transport, no gene assigned.
- myristate [extracellular] ⇌ myristate [cytoplasm]. myristate (n-C14:0) transport, no gene assigned.
- formate [extracellular] ⇌ formate [cytoplasm]. formate transport, no gene assigned.
- fumarate [extracellular] ⇌ fumarate [cytoplasm]. formate transport, no gene assigned.
- glycolaldehyde [extracellular] ⇌ glycolaldehyde [cytoplasm]. glycoaldehyde transport, no gene assigned.
- glyoxylate [cytoplasm] ⇌ glyoxylate [extracellular]. glyoxylate transport, no gene assigned.
- guanosine [extracellular] → guanosine [cytoplasm]. guanosine transport, no gene assigned.
- palmitate [extracellular] ⇌ palmitate [cytoplasm]. hexadecanoate (n-C16:0) transport, no gene assigned.
- palmitoleate [extracellular] ⇌ palmitoleate [cytoplasm]. hexadecenoate (n-C16:1) transport, no gene assigned.
- hypoxanthine [extracellular] ⇌ hypoxanthine [cytoplasm]. hypoxanthine transport, no gene assigned.
- isoamylol [cytoplasm] ⇌ isoamylol [extracellular]. isoamyl alcohol transport, no gene assigned.
- L-arabinitol [extracellular] ⇌ L-arabinitol [cytoplasm]. L-arabinitol transport, no gene assigned.
- L-arabinose [extracellular] ⇌ L-arabinose [cytoplasm]. L-arabinoase transport, no gene assigned.
- (S)-malate [extracellular] ⇌ (S)-malate [cytoplasm]. L-malate transport, no gene assigned.
- 2-oxoglutarate [cytoplasm] + (S)-malate [extracellular] ⇌ (S)-malate [cytoplasm] + 2-oxoglutarate [extracellular]. alpha-ketoglutarate/malate transporter, no gene assigned.
- 2-oxoglutarate [extracellular] ⇌ 2-oxoglutarate [cytoplasm]. 2-oxoglutarate transport, no gene assigned.
- L-glucitol [extracellular] ⇌ L-glucitol [cytoplasm]. L-sorbitol transport, no gene assigned.
- L-sorbose [extracellular] ⇌ L-sorbose [cytoplasm]. L-sorbose transport, no gene assigned.
- NMN [extracellular] → NMN [cytoplasm]. NMN transport, no gene assigned.
- oxygen [extracellular] ⇌ oxygen [cytoplasm]. O2 transport, no gene assigned.
- stearate [extracellular] ⇌ stearate [cytoplasm]. octadecanoate (n-C18:0) transport, no gene assigned.
- oxaloacetate [cytoplasm] ⇌ oxaloacetate [extracellular]. oxaloacetate transport (EC 5.3.2.2), no gene assigned.
- glutathione disulfide [extracellular] → glutathione disulfide [cytoplasm]. oxidized glutathione uniport, no gene assigned.
- adenosine 3',5'-bismonophosphate [extracellular] ⇌ adenosine 3',5'-bismonophosphate [cytoplasm]. PAP uniport, no gene assigned.
- riboflavin [extracellular] → riboflavin [cytoplasm]. riboflavin transport, no gene assigned.
- D-ribose [extracellular] → D-ribose [cytoplasm]. ribose transporter, no gene assigned.
- succinate [extracellular] ⇌ succinate [cytoplasm]. succinate transport, no gene assigned.
- thymidine [extracellular] → thymidine [cytoplasm]. thymidine transport, no gene assigned.
- 9H-xanthine [extracellular] ⇌ 9H-xanthine [cytoplasm]. xanthine transport, no gene assigned.
- xanthosine [extracellular] → xanthosine [cytoplasm]. xanthosine transport, no gene assigned.
- 14-demethyllanosterol [extracellular] ⇌ 14-demethyllanosterol [cytoplasm]. 14-demethyllanosterol transport, no gene assigned.
- ergosta-5,7,22,24(28)-tetraen-3beta-ol [extracellular] ⇌ ergosta-5,7,22,24(28)-tetraen-3beta-ol [cytoplasm]. ergosta-5,7,22,24(28)-tetraen-3beta-ol transport, no gene assigned.
- octanoate [extracellular] ⇌ octanoate [cytoplasm]. octanoate (n-C8:0) transport, no gene assigned.
- laurate [extracellular] ⇌ laurate [cytoplasm]. laurate (n-C12:0) transport, no gene assigned.
- butyrate [extracellular] ⇌ butyrate [cytoplasm]. butyrate (n-C4:0) transport, encoded by YALI1_E20016g.
- hexanoate [extracellular] ⇌ hexanoate [cytoplasm]. hexanoate (n-C6:0) transport, no gene assigned.
- oleate [extracellular] ⇌ oleate [cytoplasm]. octadecenoate (n-C18:1) transport, no gene assigned.
- decane [extracellular] ⇌ decane [cytoplasm]. decane transport e--c, encoded by YALI1_B03910g or YALI1_C28310g.
- hexadecane [extracellular] ⇌ hexadecane [cytoplasm]. hexadecane transport e--c, encoded by YALI1_B03910g or YALI1_C28310g.
- isocitrate [extracellular] ⇌ isocitrate [cytoplasm]. isocitrate transport, no gene assigned.
- linoleate [extracellular] ⇌ linoleate [cytoplasm]. octadecenoate (n-C18:1) transport, no gene assigned.
- dodecane [extracellular] ⇌ dodecane [cytoplasm]. dodecane transport e--c, encoded by YALI1_B03910g or YALI1_C28310g.
- erythritol [cytoplasm] ⇌ erythritol [extracellular]. erythritol transport extracellular, no gene assigned.
- D-mannitol [cytoplasm] ⇌ D-mannitol [extracellular]. mannitol transport extracellular, no gene assigned.
- D-arabinitol [cytoplasm] ⇌ D-arabinitol [extracellular]. D-Arabitol transport, no gene assigned.
- H2O + Palatinose → D-glucose + D-fructose in the extracellular. Palatinose hydrolase, no gene assigned.
- D-glucose [extracellular] → D-glucose [cytoplasm]. glucose transport, encoded by YALI1_D01234g or YALI1_D23885g or YALI1_D00094g or YALI1_B02283g or YALI1_E27441g or COBRAProtein735 or YALI1_A02335g or YALI1_A08672g or YALI1_F31381g or YALI1_C23601g or YALI1_C08523g or YALI1_D00376g or YALI1_F09965g or YALI1_F25587g or YALI1_E24245g or YALI1_A14024g or YALI1_F32841g or YALI1_C06222g or YALI1_F24031g or YALI1_B08461g or YALI1_B27645g or YALI1_C12220g or YALI1_B22321g.
- phosphoenolpyruvate [cytoplasm] + Salicin [extracellular] → pyruvate [cytoplasm] + Salicin-6-phosphate [cytoplasm]. Salicin transport via  proton symport, no gene assigned.
- D-glucosamine [cytoplasm] ⇌ D-Glucosamine [extracellular]. D-glucosamine transport via diffusion, no gene assigned.
- malonate [extracellular] ⇌ malonate [cytoplasm]. malonate transport, no gene assigned.
- Dihydroxy-Acetone [cytoplasm] ⇌ Dihydroxy-Acetone [extracellular]. Dihydroxy-Acetone transport, no gene assigned.
- N-Acetyl-D-Glucosamine [cytoplasm] ⇌ N-Acetyl-D-Glucosamine [extracellular]. N-Acetyl-D-Glucosamine transport, no gene assigned.
- D-gluconate [extracellular] ⇌ D-gluconate [cytoplasm]. D-gluconate transport via diffusion, no gene assigned.
- Propanoate [extracellular] ⇌ Propanoate [cytoplasm]. Propanoate transport, no gene assigned.
- Ala-Gly [extracellular] ⇌ Ala-Gly [cytoplasm]. Ala-Gly transport via proton antiport, no gene assigned.
- fatty acid [cytoplasm] ⇌ fatty acid [extracellular]. fatty acid transport, no gene assigned.
- Magnesium [extracellular] ⇌ Magnesium [cytoplasm]. Magnesium transport, encoded by COBRAProtein998.
- Indole 3 acetonitrile [extracellular] → Indole 3 acetonitrile [cytoplasm]. Indole_3_acetonitrile transport, no gene assigned.
- alpha_Aminopropiononitrile [extracellular] → alpha_Aminopropiononitrile [cytoplasm]. alpha_Aminopropiononitrile transport, no gene assigned.
- gamma Amino gamma cyanobutanoate [extracellular] → gamma Amino gamma cyanobutanoate [cytoplasm]. gamma_Amino_gamma_cyanobutanoate transport, no gene assigned.
- pyridoxal [cytoplasm] ⇌ pyridoxal [extracellular]. pyridoxal transport, no gene assigned.

Genes: YALI1_B12781g, YALI1_D18890g, COBRAProtein683, COBRAProtein684, COBRAProtein685, YALI1_D00515g, YALI1_D21631g, COBRAProtein690, YALI1_F01755g, YALI1_E21552g, YALI1_E05180g, YALI1_C32119g, COBRAProtein695, YALI1_E32315g, YALI1_F17569g, YALI1_F21728g, YALI1_D09453g, YALI1_F38220g, YALI1_C18872g, YALI1_C24165g, YALI1_D07486g, YALI1_D17299g, YALI1_F21908g, COBRAProtein712, YALI1_E32180g, YALI1_F17337g, COBRAProtein716, YALI1_A20201g, YALI1_F22568g, YALI1_A02653g, YALI1_B18292g, YALI1_F18152g, COBRAProtein721, COBRAProtein725, YALI1_C00826g, YALI1_C24611g, YALI1_C24647g, YALI1_C32156g, YALI1_F25587g, YALI1_B25506g, COBRAProtein759, YALI1_C21946g, YALI1_C29538g, YALI1_D25400g, YALI1_D32568g, YALI1_E17699g, YALI1_F23922g, YALI1_D34149g, YALI1_B03910g, YALI1_C28310g, YALI1_B17155g, YALI1_D01234g, YALI1_D23885g, YALI1_D00094g, YALI1_B02283g, YALI1_E27441g, COBRAProtein735, YALI1_A02335g, YALI1_A08672g, YALI1_F31381g, YALI1_C23601g, YALI1_C08523g, YALI1_D00376g, YALI1_F09965g, YALI1_E24245g, YALI1_A14024g, YALI1_F32841g, YALI1_C06222g, YALI1_F24031g, YALI1_B08461g, YALI1_B27645g, YALI1_C12220g, YALI1_B22321g, YALI1_C31122g, YALI1_D10768g, YALI1_E35652g, YALI1_F00616g, YALI1_B21538g, YALI1_B25553g, YALI1_B25906g, YALI1_C13768g, YALI1_C24567g, COBRAProtein785, YALI1_F26427g, YALI1_C00550g, YALI1_B25360g, YALI1_E24567g, YALI1_C10232g, YALI1_C29920g, YALI1_F33189g, YALI1_D19951g, YALI1_F10253g, YALI1_D11810g, YALI1_F02074g, YALI1_B26205g, YALI1_F27989g, YALI1_E32241g, YALI1_F25984g, YALI1_C11773g, YALI1_D12723g, YALI1_F35868g, YALI1_E24113g, YALI1_D15030g, YALI1_C03848g, YALI1_E24318g, YALI1_F08885g, YALI1_F36094g, YALI1_F10122g, COBRAProtein822, YALI1_E36540g, COBRAProtein820, COBRAProtein821, YALI1_B23153g, YALI1_A07014g, YALI1_F05509g, YALI1_C05972g, YALI1_F10342g, COBRAProtein847, YALI1_B23017g, YALI1_D26438g, YALI1_D22274g, YALI1_F18835g, YALI1_F37272g, YALI1_A11654g, COBRAProtein849, YALI1_C10293g, YALI1_D32619g, COBRAProtein827, YALI1_C15048g, YALI1_F05574g, YALI1_B11448g, YALI1_D27808g, YALI1_C01129g, YALI1_B27564g, COBRAProtein831, YALI1_D25359g, YALI1_C24488g, YALI1_E25364g, YALI1_A19862g, YALI1_A15624g, YALI1_F18429g, YALI1_F32910g, YALI1_F11396g, YALI1_F04185g, YALI1_C06006g, YALI1_C00999g, YALI1_E02678g, YALI1_C22751g, YALI1_B05609g, YALI1_F30179g, YALI1_B23237g, COBRAProtein867, YALI1_D25037g, YALI1_F01981g, YALI1_E20016g, YALI1_A00538g, COBRAProtein998